# Sulfoquinovose metabolism - Bacillus anthracis A0248
KEGG pathway bai00566
Organism: Bacillus anthracis A0248 (Prokaryotes > Bacteria > Bacilli > Bacillus)
The steps and any description are KEGG's general ones. This genome's genes are matched to them by orthology.

Reactions:
* (2S)-3-Sulfolactaldehyde => (S)-3-Sulfolactate. (2S)-3-Sulfolactaldehyde + NADP+ + H2O <=> (S)-3-Sulfolactate + NADPH + H+ (R11678, EC 1.2.1.97). Catalysed by 3-sulfolactaldehyde dehydrogenase: BAA_2353.
* Links (2S)-3-Sulfolactaldehyde and (S)-3-Sulfolactate. (2S)-3-Sulfolactaldehyde + NAD+ + H2O <=> (S)-3-Sulfolactate + NADH + H+ (R11677, EC 1.2.1.97). Catalysed by 3-sulfolactaldehyde dehydrogenase: BAA_2353.
* (2R)-3-Sulfolactate <=> 3-Sulfopyruvate. (2R)-3-Sulfolactate + NAD+ <=> 3-Sulfopyruvate + NADH + H+ (R07136, EC 1.1.1.37). Catalysed by malate dehydrogenase: mdh (BAA_4848).
